1196181.4 (emmamglass/PATHGENN): Limonene and pinene degradation
Organism: Listeria monocytogenes serotype 1/2a str. 04-5457
6 reactions and 5 genes.
The model file names no subsystems; reactions are grouped by the subsystem or pathway that their identifiers have in BiGG, VMH, KEGG or MetaCyc, so a group may be only a fragment of its pathway.
Identifiers like dal:Dalk_2056 are KEGG genes, often of other species, which seem to stand in for this genome's matching genes.

1. 4-isopropenyl-7-methyloxepan-2-one lactonohydrolase (rxn14136_c), EC 3.1.1.83
   (4S,7R)-4-Isopropenyl-7-methyl-2-oxo-oxepanone + H2O => (3S)-6-Hydroxy-3-isopropenyl-heptanoate + H+  (cytosol)
   Genes: dal:Dalk_2056 or lmoi:VV02_16325 or brc:BCCGELA001_30945

2. limonene,NADPH:oxygen oxidoreductase (rxn16230_c), EC 1.14.13.107
   (+)-Limonene + NADPH + O2 + H+ => Limonene oxide + H2O + NADP  (cytosol)
   Genes: thaa:CFI11_01855

3. (S)-limonene,NADH:oxygen oxidoreductase (rxn16222_c), EC 1.14.13.107
   Limonene + NADH + O2 + H+ => (4S)-Limonene-1,2-epoxide + H2O + NAD  (cytosol)
   Genes: thaa:CFI11_01855

4. Limonene 1,2-Monooxygenase (rxn04264_c), EC 1.14.13.107
   NADH + O2 + H+ + (+)-Limonene => H2O + NAD + Limonene oxide  (cytosol)
   Genes: thaa:CFI11_01855

5. (S)-limonene,NADPH:oxygen oxidoreductase (rxn16226_c), EC 1.14.13.107
   NADPH + O2 + H+ + Limonene => H2O + NADP + (4S)-Limonene-1,2-epoxide  (cytosol)
   Genes: thaa:CFI11_01855

6. Perillyl-alcohol:NAD+ oxidoreductase (rxn02772_c), EC 1.1.1.144
   Perillyl alcohol + NAD <=> Perillaldehyde + NADH + H+  (cytosol)
   Genes: ag:AAC25032